257309.4 (emmamglass/PATHGENN): Thiamine metabolism
Organism: Corynebacterium diphtheriae NCTC 13129
8 reactions and 9 genes.
The model file names no subsystems; reactions are grouped by the subsystem or pathway that their identifiers have in BiGG, VMH, KEGG or MetaCyc, so a group may be only a fragment of its pathway.
Gene identifiers with a prefix, such as cdi:DIP0035, appear to be sequence matches in KEGG and can belong to other species.

1. Hydroxymethylpyrimidine Kinase (Phosphorylating), EC 2.7.1.49
   Toxopyrimidine + ATP <=> ADP + H+ + 4-Amino-5-phosphomethyl-2-methylpyrimidine  (cytosol)
   Genes: cdi:DIP0035

2. Hydroxymethylpyrimidine Phosphokinase, EC 2.7.4.7
   4-Amino-5-phosphomethyl-2-methylpyrimidine + ATP <=> ADP + 4-Amino-2-methyl-5-diphosphomethylpyrimidine  (cytosol)
   Genes: cdi:DIP0035

3. Tmp-Ppase, EC 2.5.1.3
   4-Methyl-5--2-phosphoethyl-thiazole + 4-Amino-2-methyl-5-diphosphomethylpyrimidine + H+ <=> Thiamine phosphate + PPi  (cytosol)
   Genes: cdi:DIP0030

4. Rxnqt-4191.D, EC 3.1.3.-, 3.1.3.100, 3.1.3.2
   H2O + Thiamine phosphate => Thiamin + Phosphate + H+  (cytosol)
   Genes: psuu:Psuf_007680 or cdi:DIP0705 or llm:llmg_1854

5. Thiamin Diphosphate Phosphohydrolase, EC 3.6.1.15
   H2O + TPP <=> Phosphate + H+ + Thiamine phosphate  (cytosol)
   Genes: psuu:Psuf_007680 or cdi:DIP0705

6. ATP:thiamin-phosphate phosphotransferase, EC 2.7.4.16
   ATP + Thiamine phosphate => ADP + TPP  (cytosol)
   Genes: ptu:PTUN_a1030 or cdi:DIP1133

7. 1-Deoxy-D-Xylulose-5-Phosphate Synthase, EC 2.2.1.7
   Pyruvate + H+ + Glyceraldehyde3-phosphate => 1-deoxy-D-xylulose5-phosphate + CO2  (cytosol)
   Genes: cdi:DIP1397

8. glycine oxidase, EC 1.4.3.19
   Glycine => Iminoglycine + 2 H+  (cytosol)
   Genes: cdi:DIP0031

Genes: cdi:DIP0030, psuu:Psuf_007680, cdi:DIP0705, llm:llmg_1854, ptu:PTUN_a1030, cdi:DIP1133, cdi:DIP0035, cdi:DIP1397, cdi:DIP0031